One subsystem of EMBL GEMs Collinsella tanakaei YIT 12063, a genome-scale metabolic model of Collinsella tanakaei YIT 12063: 15 reactions and 10 genes.
The model file names no subsystems; reactions are grouped by the subsystem or pathway that their identifiers have in BiGG, VMH, KEGG or MetaCyc, so a group may be only a fragment of its pathway.

1. Acetolactate synthase, EC 2.2.1.6
   H+ + 2 Pyruvate => (S)-2-Acetolactate + CO2  (cytosol)
   Genes: ilvN [WP_009140165_1] and ilvB [WP_009140166_1]

2. Ketol-acid reductoisomerase (2,3-dihydroxy-3-methylbutanoate), EC 1.1.1.86
   (R)-2,3-Dihydroxy-3-methylbutanoate + NADP+ <=> (S)-2-Acetolactate + H+ + NADPH  (cytosol)
   Genes: ilvC [WP_083821650_1]

3. Dihydroxy-acid dehydratase (2,3-dihydroxy-3-methylbutanoate), EC 4.2.1.9
   (R)-2,3-Dihydroxy-3-methylbutanoate => 3-Methyl-2-oxobutanoate + H2O  (cytosol)
   Genes: ilvD [WP_009140167_1] or ilvD [WP_009141106_1]

4. 2-isopropylmalate synthase, EC 2.3.3.13
   3-Methyl-2-oxobutanoate + Acetyl-CoA + H2O => 3-Carboxy-3-hydroxy-4-methylpentanoate + CoA + H+  (cytosol)
   Genes: HMPREF9452_RS09755 [WP_009141975_1]

5. 2-isopropylmalate hydratase, EC 4.2.1.33
   2-Isopropylmaleate + H2O <=> 3-Carboxy-3-hydroxy-4-methylpentanoate  (cytosol)
   Genes: HMPREF9452_RS09745 [WP_009141973_1] and WP_083821941.1

6. Valine transaminase, EC 2.6.1.6
   2-Oxoglutarate + L-Valine <=> 3-Methyl-2-oxobutanoate + L-Glutamate  (cytosol)
   Genes: HMPREF9452_RS05395 [WP_009141119_1]

7. Isoleucine transaminase, EC 2.6.1.42
   2-Oxoglutarate + L-Isoleucine <=> (S)-3-Methyl-2-oxopentanoate + L-Glutamate  (cytosol)
   Genes: HMPREF9452_RS05395 [WP_009141119_1]

8. Leucine transaminase, EC 2.6.1.67
   2-Oxoglutarate + L-Leucine <=> 4-Methyl-2-oxopentanoate + L-Glutamate  (cytosol)
   Genes: HMPREF9452_RS05395 [WP_009141119_1]

9. 3-isopropylmalate dehydrogenase, EC 1.1.1.85
   3-Carboxy-2-hydroxy-4-methylpentanoate + NAD+ => 3-Carboxy-4-methyl-2-oxopentanoate + H+ + NADH  (cytosol)
   Genes: leuB [WP_009141972_1]

10. 2-Oxo-4-methyl-3-carboxypentanoate decarboxylation, EC 1.1.1.85
   3-Carboxy-4-methyl-2-oxopentanoate + H+ => 4-Methyl-2-oxopentanoate + CO2  (cytosol)
   Genes: leuB [WP_009141972_1] (can also be spontaneous)

11. 3-isopropylmalate dehydratase, EC 4.2.1.33
   3-Carboxy-2-hydroxy-4-methylpentanoate <=> 2-Isopropylmaleate + H2O  (cytosol)
   Genes: HMPREF9452_RS09745 [WP_009141973_1] and WP_083821941.1

12. L-threonine deaminase, EC 4.3.1.19
   L-Threonine => 2-Oxobutanoate + Ammonium  (cytosol)
   Genes: ilvA [WP_040362075_1]

13. 2-aceto-2-hydroxybutanoate synthase, EC 2.2.1.6
   2-Oxobutanoate + H+ + Pyruvate => (S)-2-Aceto-2-hydroxybutanoate + CO2  (cytosol)
   Genes: ilvN [WP_009140165_1] and ilvB [WP_009140166_1]

14. Ketol-acid reductoisomerase (2-Acetolactate), EC 1.1.1.86
   (S)-2-Aceto-2-hydroxybutanoate + H+ + NADPH <=> (R)-2,3-Dihydroxy-3-methylpentanoate + NADP+  (cytosol)
   Genes: ilvC [WP_083821650_1]

15. Dihydroxy-acid dehydratase (2,3-dihydroxy-3-methylpentanoate), EC 4.2.1.9
   (R)-2,3-Dihydroxy-3-methylpentanoate => (S)-3-Methyl-2-oxopentanoate + H2O  (cytosol)
   Genes: ilvD [WP_009140167_1] or ilvD [WP_009141106_1]

Subsystem: Valine, leucine, and isoleucine metabolism